putrescine degradation V in an organism or community that the file does not name
Subsystem of GCA_000026225.1 (dienerlab/2026_strain_course), a genome-scale metabolic model of an organism or community that the file does not name. It holds 3 reactions and 7 genes.

1. 3-aminopropanal:NAD+ oxidoreductase, EC 1.2.1.3
   2 H+ + NADH + beta-Alanine <-> H2O + NAD + 3-Aminopropanal  (cytosol)
   Genes: CU928158_2_1428 or CU928158_2_1459 or CU928158_2_1518 or CU928158_2_1617 or CU928158_2_2914 or CU928158_2_3404 or CU928158_2_382
   KEGG R00904; MetaNetX MNXR95748

2. 4-aminobutanal:NAD+ 1-oxidoreductase, EC 1.2.1.3
   H2O + NAD + 4-Aminobutanal -> 2 H+ + NADH + GABA  (cytosol)
   Genes: CU928158_2_1428 or CU928158_2_1459 or CU928158_2_1518 or CU928158_2_1617 or CU928158_2_2914 or CU928158_2_3404 or CU928158_2_382
   KEGG R02549; MetaNetX MNXR95191

3. 1-pyrroline dehydrogenase, EC 1.2.1.19
   2 H2O + NAD + 1-Pyrroline -> 2 H+ + NADH + GABA  (cytosol)
   Genes: CU928158_2_1428 or CU928158_2_1459 or CU928158_2_1518 or CU928158_2_2914 or CU928158_2_3404 or CU928158_2_382
   MetaNetX MNXR114986

Genes: CU928158_2_1428, CU928158_2_1459, CU928158_2_1518, CU928158_2_1617, CU928158_2_2914, CU928158_2_3404, CU928158_2_382